A KEGG organism pathway
Organism: Staphylococcus aureus subsp. aureus JH1 (MRSA/VSSA) (Prokaryotes > Bacteria > Bacilli > Staphylococcus)
Genes are placed on KEGG's reference pathway by orthology. The organism may not use every step.

Reactions
* di-trans,poly-cis-Undecaprenyl diphosphate => di-trans,poly-cis-Undecaprenyl phosphate. di-trans,poly-cis-Undecaprenyl diphosphate + H2O <=> di-trans,poly-cis-Undecaprenyl phosphate + Orthophosphate (R05627, EC 3.6.1.27). Catalysed by undecaprenyl-diphosphatase: SaurJH1_0723; undecaprenyl-diphosphatase: SaurJH1_1506.
* UDP-N-acetyl-D-glucosamine + di-trans,poly-cis-Undecaprenyl phosphate => beta-GlcNAc-P-undecaprenol. UDP-N-acetyl-D-glucosamine + di-trans,poly-cis-Undecaprenyl phosphate <=> UDP + beta-GlcNAc-P-undecaprenol (R12808). Catalysed by lipoteichoic acid polyisoprenyl-phosphate beta-N-acetylglucosaminyltransferase: SaurJH1_0744.
* beta-GlcNAc-P-undecaprenol + Polyglycerolphosphate lipoteichoic acid => (DAG)1 (Glc)2 (GlcNAc)1 (Gro)2 (*)1 (P)2. n beta-GlcNAc-P-undecaprenol + Polyglycerolphosphate lipoteichoic acid <=> n di-trans,poly-cis-Undecaprenyl phosphate + G13185 (R12811). Catalysed by lipoteichoic acid glycosylation protein: SaurJH1_1326.
* D-Alanine + (DAG)1 (Glc)2 (GlcNAc)1 (Gro)2 (*)1 (P)2 => (Ala)1 (DAG)1 (Glc)2 (GlcNAc)1 (Gro)2 (*)1 (P)2. ATP + D-Alanine + G13185 <=> AMP + Diphosphate + G13186 (R12812, EC 6.1.1.13). Catalysed by D-alanine--poly(phosphoribitol) ligase subunit 1: SaurJH1_0951; membrane protein involved in D-alanine export: SaurJH1_0952; D-alanine transfer protein: SaurJH1_0954; D-alanine--poly(phosphoribitol) ligase subunit 2: SaurJH1_0953.
* D-Alanine + (DAG)1 (Gal)2 (Glc)1 (Gro)2 (*)1 (P)2 => (Ala)1 (DAG)1 (Gal)2 (Glc)1 (Gro)2 (*)1 (P)2. ATP + D-Alanine + G13192 <=> AMP + Diphosphate + G13193 (R12904, EC 6.1.1.13). Catalysed by D-alanine--poly(phosphoribitol) ligase subunit 1: SaurJH1_0951; membrane protein involved in D-alanine export: SaurJH1_0952; D-alanine transfer protein: SaurJH1_0954; D-alanine--poly(phosphoribitol) ligase subunit 2: SaurJH1_0953.
* UDP-N-acetyl-D-glucosamine + di-trans,poly-cis-Undecaprenyl phosphate => N-Acetyl-alpha-D-glucosaminyl-diphospho-ditrans,octacis-undecaprenol. UDP-N-acetyl-D-glucosamine + di-trans,poly-cis-Undecaprenyl phosphate <=> N-Acetyl-alpha-D-glucosaminyl-diphospho-ditrans,octacis-undecaprenol + UMP (R12859, EC 2.7.8.33). Catalysed by UDP-GlcNAc:undecaprenyl-phosphate/decaprenyl-phosphate GlcNAc-1-phosphate transferase: SaurJH1_0788.
* N-Acetyl-alpha-D-glucosaminyl-diphospho-ditrans,octacis-undecaprenol + UDP-N-acetyl-D-mannosamine => N-Acetyl-beta-D-mannosaminyl-(1->4)-N-acetyl-alpha-D-glucosaminyl-diphospho-ditrans,octacis-undecaprenol. UDP-N-acetyl-D-mannosamine + N-Acetyl-alpha-D-glucosaminyl-diphospho-ditrans,octacis-undecaprenol <=> N-Acetyl-beta-D-mannosaminyl-(1->4)-N-acetyl-alpha-D-glucosaminyl-diphospho-ditrans,octacis-undecaprenol + UDP (R06129, EC 2.4.1.187). Catalysed by N-acetylglucosaminyldiphosphoundecaprenol N-acetyl-beta-D-mannosaminyltransferase: SaurJH1_0674.
* N-Acetyl-beta-D-mannosaminyl-(1->4)-N-acetyl-alpha-D-glucosaminyl-diphospho-ditrans,octacis-undecaprenol + CDP-glycerol => 4-O-[(2R)-1-Glycerophospho]-N-acetyl-beta-D-mannosaminyl-(1->4)-N-acetyl-alpha-D-glucosaminyl-diphospho-ditrans,octacis-undecaprenol. CDP-glycerol + N-Acetyl-beta-D-mannosaminyl-(1->4)-N-acetyl-alpha-D-glucosaminyl-diphospho-ditrans,octacis-undecaprenol <=> CMP + 4-O-[(2R)-1-Glycerophospho]-N-acetyl-beta-D-mannosaminyl-(1->4)-N-acetyl-alpha-D-glucosaminyl-diphospho-ditrans,octacis-undecaprenol (R12860, EC 2.7.8.44). Catalysed by teichoic acid glycerol-phosphate primase: SaurJH1_0677.
* PolyGroP-WTA + UDP-D-glucose => alpha-Glycosylated WTA. n UDP-D-glucose + PolyGroP-WTA <=> n UDP + alpha-Glycosylated WTA (R12862, EC 2.4.1.52). Catalysed by poly(glycerol-phosphate) alpha-glucosyltransferase: SaurJH1_0601, SaurJH1_0602.
* D-Alanine + alpha-Glycosylated WTA => (Ala)1 (Glc)1 (GlcNAc)1 (Gro)2 (ManNAc)1 (*)1 (P)2 (PP-Und)1. ATP + D-Alanine + alpha-Glycosylated WTA <=> AMP + Diphosphate + G13180 (R12863, EC 6.1.1.13). Catalysed by D-alanine--poly(phosphoribitol) ligase subunit 1: SaurJH1_0951; membrane protein involved in D-alanine export: SaurJH1_0952; D-alanine transfer protein: SaurJH1_0954; D-alanine--poly(phosphoribitol) ligase subunit 2: SaurJH1_0953.
* CDP-ribitol + Und-PP-GlcNAc-ManNAc-GroP-RboP => PolyRboP-WTA. n CDP-ribitol + Und-PP-GlcNAc-ManNAc-GroP-RboP <=> n CMP + PolyRboP-WTA (R12865, EC 2.7.8.47). Catalysed by CDP-ribitol ribitolphosphotransferase / teichoic acid ribitol-phosphate polymerase: SaurJH1_0244, SaurJH1_0248.
* D-Alanine + beta-Glycosylated WTA => (Ala)1 (Glc)1 (GlcNAc)1 (Gro)1 (ManNAc)1 (Rib-ol)2 (*)1 (P)3 (PP-Und)1. ATP + D-Alanine + beta-Glycosylated WTA <=> AMP + Diphosphate + G13171 (R12867, EC 6.1.1.13). Catalysed by D-alanine--poly(phosphoribitol) ligase subunit 1: SaurJH1_0951; membrane protein involved in D-alanine export: SaurJH1_0952; D-alanine transfer protein: SaurJH1_0954; D-alanine--poly(phosphoribitol) ligase subunit 2: SaurJH1_0953.
* CDP-glycerol + 4-O-[(2R)-1-Glycerophospho]-N-acetyl-beta-D-mannosaminyl-(1->4)-N-acetyl-alpha-D-glucosaminyl-diphospho-ditrans,octacis-undecaprenol => (GlcNAc)1 (Gro)2 (ManNAc)1 (P)2 (PP-Und)1. CDP-glycerol + 4-O-[(2R)-1-Glycerophospho]-N-acetyl-beta-D-mannosaminyl-(1->4)-N-acetyl-alpha-D-glucosaminyl-diphospho-ditrans,octacis-undecaprenol <=> CMP + G13172 (R12868, EC 2.7.8.45). Catalysed by teichoic acid glycerol-phosphate transferase: SaurJH1_0245.
* (GlcNAc)1 (Gro)2 (ManNAc)1 (P)2 (PP-Und)1 + CDP-ribitol => (GlcNAc)1 (Gro)2 (ManNAc)1 (Rib-ol)1 (*)1 (P)3 (PP-Und)1. n CDP-ribitol + G13172 <=> n CMP + G13173 (R12869, EC 2.7.8.14). Catalysed by CDP-ribitol ribitolphosphotransferase / teichoic acid ribitol-phosphate polymerase: SaurJH1_0244, SaurJH1_0248.
* D-Alanine + alpha-O-GlcNAcylated WTA => (Ala)1 (GlcNAc)2 (Gro)2 (ManNAc)1 (Rib-ol)1 (*)1 (P)3 (PP-Und)1. ATP + D-Alanine + alpha-O-GlcNAcylated WTA <=> AMP + Diphosphate + G13175 (R12871, EC 6.1.1.13). Catalysed by D-alanine--poly(phosphoribitol) ligase subunit 1: SaurJH1_0951; membrane protein involved in D-alanine export: SaurJH1_0952; D-alanine transfer protein: SaurJH1_0954; D-alanine--poly(phosphoribitol) ligase subunit 2: SaurJH1_0953.
* (GlcNAc)1 (Gro)2 (ManNAc)1 (Rib-ol)1 (*)1 (P)3 (PP-Und)1 + UDP-N-acetyl-D-glucosamine => beta-O-GlcNAcylated WTA. n UDP-N-acetyl-D-glucosamine + G13173 <=> n UDP + beta-O-GlcNAcylated WTA (R12872, EC 2.4.1.355). Catalysed by poly(ribitol-phosphate) beta-N-acetylglucosaminyltransferase: SaurJH1_0249.
* D-Alanine + beta-O-GlcNAcylated WTA => (Ala)1 (GlcNAc)2 (Gro)2 (ManNAc)1 (Rib-ol)1 (*)1 (P)3 (PP-Und)1. ATP + D-Alanine + beta-O-GlcNAcylated WTA <=> AMP + Diphosphate + G13177 (R12873, EC 6.1.1.13). Catalysed by D-alanine--poly(phosphoribitol) ligase subunit 1: SaurJH1_0951; membrane protein involved in D-alanine export: SaurJH1_0952; D-alanine transfer protein: SaurJH1_0954; D-alanine--poly(phosphoribitol) ligase subunit 2: SaurJH1_0953.
* D-Alanine + (GlcNAc)2 (Gro)2 (ManNAc)1 (Rib-ol)1 (*)1 (P)3 (PP-Und)1 => (Ala)1 (GlcNAc)2 (Gro)2 (ManNAc)1 (Rib-ol)1 (*)1 (P)3 (PP-Und)1. ATP + D-Alanine + G13178 <=> AMP + Diphosphate + G13179 (R12875, EC 6.1.1.13). Catalysed by D-alanine--poly(phosphoribitol) ligase subunit 1: SaurJH1_0951; membrane protein involved in D-alanine export: SaurJH1_0952; D-alanine transfer protein: SaurJH1_0954; D-alanine--poly(phosphoribitol) ligase subunit 2: SaurJH1_0953.
* UDP-N-acetyl-alpha-D-glucosamine => UDP-2-acetamido-4-dehydro-2,6-dideoxyglucose. UDP-N-acetyl-alpha-D-glucosamine <=> UDP-2-acetamido-4-dehydro-2,6-dideoxyglucose + H2O (R10266, EC 4.2.1.135). Catalysed by UDP-N-acetylglucosamine 4,6-dehydratase: SaurJH1_0143.
* UDP-D-glucose + 1,2-Diacyl-sn-glycerol => beta-Glc-DAG. UDP-D-glucose + 1,2-Diacyl-sn-glycerol <=> UDP + beta-Glc-DAG (R12898, EC 2.4.1.315). Catalysed by processive 1,2-diacylglycerol beta-glucosyltransferase: SaurJH1_1034.
* UDP-D-glucose + beta-Glc-DAG => Glc2-DAG. UDP-D-glucose + beta-Glc-DAG <=> UDP + Glc2-DAG (R12899, EC 2.4.1.315). Catalysed by processive 1,2-diacylglycerol beta-glucosyltransferase: SaurJH1_1034.
* Phosphatidylglycerol + Glc2-DAG => GroP-Glc2DAG. Phosphatidylglycerol + Glc2-DAG <=> 1,2-Diacyl-sn-glycerol + GroP-Glc2DAG (R12900, EC 2.7.8.20). Catalysed by lipoteichoic acid synthase: SaurJH1_0759.
* Phosphatidylglycerol + GroP-Glc2DAG => Polyglycerolphosphate lipoteichoic acid. n Phosphatidylglycerol + GroP-Glc2DAG <=> n 1,2-Diacyl-sn-glycerol + Polyglycerolphosphate lipoteichoic acid (R12901). Catalysed by lipoteichoic acid synthase: SaurJH1_0759.
* Phosphatidylglycerol + GroP-Gal-Glc-DAG => Polyglycerolphosphate lipoteichoic acid. n Phosphatidylglycerol + GroP-Gal-Glc-DAG <=> n 1,2-Diacyl-sn-glycerol + Polyglycerolphosphate lipoteichoic acid (R12813). Catalysed by lipoteichoic acid synthase: SaurJH1_0759.

Other genes on the map
* SaurJH1_1451: cell envelope-related function transcriptional attenuator, LytR/CpsA family [K01005; EC 2.7.8.-]
* SaurJH1_1138: cell envelope-related function transcriptional attenuator, LytR/CpsA family [K01005; EC 2.7.8.-]
* SaurJH1_2377: cell envelope-related function transcriptional attenuator, LytR/CpsA family [K01005; EC 2.7.8.-]

The pathway described above: Teichoic acid biosynthesis - Staphylococcus aureus subsp. aureus JH1 (MRSA/VSSA)
KEGG pathway sah00552
Class: Metabolism > Glycan biosynthesis and metabolism
